lane122s000607_bin.1.p (franciscozorrilla/soil_auxo): Citric Acid Cycle
Organism: an organism or community that the file does not name
9 reactions and 11 genes.
The model file names no subsystems; reactions are grouped by the subsystem or pathway that their identifiers have in BiGG, VMH, KEGG or MetaCyc, so a group may be only a fragment of its pathway.

1. Fumarase, EC 4.2.1.2
   Fumarate + H2O ⇌ L-Malate  (cytosol)
   Genes: NODE_1363_length_2194_cov_1_303732_1 or NODE_2002_length_1663_cov_1_127364_1

2. Malate dehydrogenase, EC 1.1.1.299, 1.1.1.37
   L-Malate + NAD+ ⇌ H+ + NADH + Oxaloacetate  (cytosol)
   Genes: NODE_943_length_2755_cov_0_946602_2 or NODE_96_length_7097_cov_2_146154_5

3. Citrate synthase, EC 2.3.3.1, 2.3.3.16, 2.3.3.3
   Acetyl-CoA + H2O + Oxaloacetate → Citrate + CoA + H+  (cytosol)
   Genes: NODE_310_length_4833_cov_1_097351_3

4. Aconitate hydratase, EC 4.2.1.3
   Citrate ⇌ Isocitrate  (cytosol)
   Genes: NODE_1092_length_2510_cov_0_972873_1 or NODE_310_length_4833_cov_1_097351_1 or NODE_341_length_4672_cov_1_716866_4

5. Aconitase (half-reaction B, Isocitrate hydro-lyase), EC 4.2.1.3
   Cis-Aconitate + H2O ⇌ Isocitrate  (cytosol)
   Genes: NODE_310_length_4833_cov_1_097351_1

6. Isocitrate dehydrogenase (NADP), EC 1.1.1.42
   Isocitrate + NADP+ ⇌ 2-Oxoglutarate + CO2 + NADPH  (cytosol)
   Genes: NODE_497_length_3983_cov_1_850742_1

7. Aconitase (half-reaction A, Citrate hydro-lyase), EC 4.2.1.3
   Citrate ⇌ Cis-Aconitate + H2O  (cytosol)
   Genes: NODE_310_length_4833_cov_1_097351_1

8. Citrate lyase, EC 4.1.3.6
   Citrate → Acetate + Oxaloacetate  (cytosol)
   Genes: NODE_963_length_2715_cov_1_229340_2

9. Succinyl-CoA synthetase (ADP-forming), EC 6.2.1.5
   ATP + CoA + Succinate ⇌ ADP + Phosphate + Succinyl-CoA  (cytosol)
   Genes: NODE_3188_length_529_cov_1_230088_1

Genes: NODE_1092_length_2510_cov_0_972873_1, NODE_310_length_4833_cov_1_097351_1, NODE_341_length_4672_cov_1_716866_4, NODE_963_length_2715_cov_1_229340_2, NODE_310_length_4833_cov_1_097351_3, NODE_1363_length_2194_cov_1_303732_1, NODE_2002_length_1663_cov_1_127364_1, NODE_497_length_3983_cov_1_850742_1, NODE_943_length_2755_cov_0_946602_2, NODE_96_length_7097_cov_2_146154_5, NODE_3188_length_529_cov_1_230088_1